inulin degradation in an organism or community that the file does not name
Subsystem of bin_026 (David-Lee86/min-com-choc), a genome-scale metabolic model of an organism or community that the file does not name. It holds 3 reactions and 4 genes.

1. RXN-22585
   difructose anhydride III + H2O => inulobiose  (cytosol)

2. RXN-22587
   inulobiose + H2O => 2 D-fructofuranose  (cytosol)
   Genes: (bin_026_contig88_5038_5259_-) or (bin_026_contig88_5350_6027_-) or (bin_026_contig203_3593_4258_+) or (bin_026_contig203_4276_5025_+)

3. (2->1)-beta-D-fructan lyase (alpha-D-fructofuranose-beta-D-fructofuranose-1,2':2,3'-dianhydride-forming)
   an inulin => an inulin + difructose anhydride III  (cytosol)